soybeangeorge (diCenzo-Lab/011_2023_Soybean_FBA): stearate biosynthesis I (animals and fungi)
Organism: an organism or community that the file does not name
3 reactions and 7 genes.
The model file names no subsystems; reactions are grouped by the subsystem or pathway that their identifiers have in BiGG, VMH, KEGG or MetaCyc, so a group may be only a fragment of its pathway.

1. 3-hydroxystearoyl-dehydratase (R_RXN-9545_c)
   (3R)-3-hydroxy-stearoyl-CoA -> H2O + trans-octadec-2-enoyl-CoA  (cytosol)

2. Stearoyl-CoA hydrolase (R_RXN-9624_c)
   H2O + stearoyl-CoA -> H+ + CoA + stearate  (cytosol)
   Genes: GN7V-57436 or GN7V-50073 or GN7V-43006 or GN7V-57552 or GN7V-52860 or GN7V-41437 or GN7V-64961

3. trans-2,3-stearoyl-CoA-reductase (NADPH, B-specific) (R_RXN-9546_c)
   NADP+ + stearoyl-CoA -> H+ + NADPH + trans-octadec-2-enoyl-CoA  (cytosol)

Genes: GN7V-57436, GN7V-50073, GN7V-43006, GN7V-57552, GN7V-52860, GN7V-41437, GN7V-64961